One subsystem of G61_carveme (liaochen1988/Deep_learning_metabolomics_Sergei), a genome-scale metabolic model of an organism or community that the file does not name: 3 reactions.
The model file names no subsystems; reactions are grouped by the subsystem or pathway that their identifiers have in BiGG, VMH, KEGG or MetaCyc, so a group may be only a fragment of its pathway.

- ATP + Benzoate + CoA + 4 H+ => AMP + Benzoyl-CoA + Diphosphate in the cytosol. Benzoate CoA ligase (EC 6.2.1.25), no gene assigned.
- CoA + 4 H+ + O-Succinylbenzoyl-CoA <=> Benzoyl-CoA + Succinyl-CoA in the cytosol. Benzoylsuccinyl-CoA thiolase, no gene assigned.
- 4-Hydroxybenzaldehyde + H2O + NAD+ <=> 4-Hydroxybenzoate + 2 H+ + NADH in the cytosol. 4-hydroxybenzaldehyde dehydrogenase (EC 1.2.1.28, 1.2.1.64), no gene assigned.

Subsystem: Aromatic Compound degradation